One subsystem of AGORA2 Escherichia coli 541 1, a genome-scale metabolic model of Escherichia coli 541 1, version 2.01: 204 reactions and 73 genes (part 1 of 2).

1. CDPcholine:1-alkenyl-2-acylglycerol cholinephosphotransferase
   1-Alkenyl-2-acylglycerol + CDPcholine ⇌ Choline plasmalogen + CMP + proton  (cytosol)
   Genes: WP_001297350.1

2. Acetyl-CoA:1-alkyl-sn-glycero-3-phosphate 2-O-acetyltransferase
   1-alkyl-sn-glycerol 3-phosphate(1-) + Acetyl-CoA + proton ⇌ 2-Acetyl-1-alkyl-sn-glycero-3-phosphate + Coenzyme A  (cytosol)
   Genes: EC5411_RS05530 or WP_000989414.1

3. 14-methyl-hexa-decanoyl-ACP[acyl-carrier-protein] transferase, EC 2.3.1.180
   14-methyl-hexa-decanoyl-ACP + Coenzyme A ⇌ acyl carrier protein + fa12coa,Anteiso-C17:0 CoA Anteisoheptadecanoyl-CoA  (cytosol)
   Genes: EC5411_RS14845
   MetaNetX MNXR53361

4. 2-methylbutanoyl-CoA[acyl-carrier-protein] transferase, EC 2.3.1.180
   2-methylbutanoyl-CoA(4-) + acyl carrier protein ⇌ 2-methylbutanoyl-ACP,2-methylbutyryl-ACP + Coenzyme A  (cytosol)
   Genes: EC5411_RS14845
   MetaNetX MNXR53357

5. 12-methyl-tetra-decanoyl-ACP[acyl-carrier-protein] transferase, EC 2.3.1.180
   12-methyl-tetra-decanoyl-ACP + Coenzyme A ⇌ acyl carrier protein + fa4coa,Anteiso-C15:0 CoA Anteisopentadecanoyl-CoA  (cytosol)
   Genes: EC5411_RS14845
   MetaNetX MNXR53360

6. 2-methylpropionyl-CoA[acyl-carrier-protein] transferase, EC 2.3.1.180
   acyl carrier protein + isobutyryl-CoA(4-) ⇌ 2-methylpropionyl-ACP,isobutyryl-ACP + Coenzyme A  (cytosol)
   Genes: EC5411_RS14845
   MetaNetX MNXR53359

7. 14-methyl-pentadecanoyl-ACP[acyl-carrier-protein] transferase, EC 2.3.1.180
   14-methyl-pentadecanoyl-ACP + Coenzyme A ⇌ acyl carrier protein + fa6coa,Iso-C16:0 CoA Isohexadecanoyl-CoA  (cytosol)
   Genes: EC5411_RS14845
   MetaNetX MNXR53365

8. 15-methyl-hexa-decanoyl-ACP[acyl-carrier-protein] transferase, EC 2.3.1.180
   15-methyl-hexa-decanoyl-ACP + Coenzyme A ⇌ acyl carrier protein + fa11coa, Iso-C17:0 CoA Isoheptadecanoyl-CoA  (cytosol)
   Genes: EC5411_RS14845
   MetaNetX MNXR53363

9. 13-methyl-tetra-decanoyl-ACP[acyl-carrier-protein] transferase, EC 2.3.1.180
   13-methyl-tetra-decanoyl-ACP + Coenzyme A ⇌ acyl carrier protein + fa3coa,Iso-C15:0 CoA Isopentadecanoyl-CoA  (cytosol)
   Genes: EC5411_RS14845
   MetaNetX MNXR53362

10. 12-methyl-tridecanoyl-ACP[acyl-carrier-protein] transferase, EC 2.3.1.180
   12-methyl-tridecanoyl-ACP + Coenzyme A ⇌ acyl carrier protein + fa1coa,Iso-C14:0 CoA Isotetradecanoyl-CoA  (cytosol)
   Genes: EC5411_RS14845
   MetaNetX MNXR53364

11. 3-methylbutanoyl-CoA[acyl-carrier-protein] transferase, EC 2.3.1.180
   acyl carrier protein + Isovaleryl-CoA ⇌ 3-methylbutanoyl-ACP,isovaleryl-ACP + Coenzyme A  (cytosol)
   Genes: EC5411_RS14845
   MetaNetX MNXR53358

12. hexadecanoyl-ACP[acyl-carrier-protein] transferase, EC 2.3.1.180
   Coenzyme A + Palmitoyl-ACP (n-C16:0ACP) ⇌ acyl carrier protein + Palmitoyl-CoA (n-C16:0CoA)  (cytosol)
   Genes: EC5411_RS14845
   MetaNetX MNXR78083

13. stearyl-ACP[acyl-carrier-protein] transferase, EC 2.3.1.180
   Coenzyme A + Octadecanoyl-ACP (n-C18:0ACP) ⇌ acyl carrier protein + Stearoyl-CoA (n-C18:0CoA)  (cytosol)
   Genes: EC5411_RS14845
   MetaNetX MNXR53368

14. tetradecanoyl-ACP[acyl-carrier-protein] transferase, EC 2.3.1.180
   Coenzyme A + Myristoyl-ACP (n-C14:0ACP) ⇌ acyl carrier protein + Tetradecanoyl-CoA (n-C14:0CoA)  (cytosol)
   Genes: EC5411_RS14845
   MetaNetX MNXR53366

15. myristoyl-1-acylglycerol-3-phosphate O-acyltransferase, EC 2.3.1.51
   1-tetradecanoyl-sn-glycerol 3-phosphate + Tetradecanoyl-CoA (n-C14:0CoA) → Coenzyme A + 1,2-ditetradecanoyl-sn-glycerol 3-phosphate  (cytosol)
   Genes: EC5411_RS19520 or WP_000965703.1
   MetaNetX MNXR94333

16. CDP-diacylglycerol synthetase (n-C14:0), EC 2.7.7.41
   CTP + proton + 1,2-ditetradecanoyl-sn-glycerol 3-phosphate → CDP-1,2-ditetradecanoylglycerol + Diphosphate  (cytosol)
   Genes: WP_000922446.1 or EC5411_RS10405 or EC5411_RS16145
   MetaNetX MNXR82152

17. CDP-Diacylglycerol pyrophostatase (n-C14:0), EC 3.6.1.26
   CDP-1,2-ditetradecanoylglycerol + Water → CMP + 2 proton + 1,2-ditetradecanoyl-sn-glycerol 3-phosphate  (cytosol)
   Genes: EC5411_RS17975
   MetaNetX MNXR81884

18. Phosphatidylglycerol synthase (n-C14:0), EC 2.7.8.5
   CDP-1,2-ditetradecanoylglycerol + Glycerol 3-phosphate → CMP + proton + Phosphatidylglycerophosphate (ditetradecanoyl, n-C14:0)  (cytosol)
   Genes: WP_001160187.1 or EC5411_RS16140 or EC5411_RS04710
   MetaNetX MNXR69693

19. phosphatidylglycerol phosphate phosphatase (n-C14:0), EC 3.1.3.27
   Water + Phosphatidylglycerophosphate (ditetradecanoyl, n-C14:0) → Phosphatidylglycerol (ditetradecanoyl, n-C14:0) + hydrogenphosphate  (cytosol)
   Genes: (EC5411_RS16775 or WP_000154044.1) or (EC5411_RS15655 or WP_001256538.1)
   MetaNetX MNXR94243

20. myristoyl-cardiolipin synthase, EC 2.7.8.-
   2 Phosphatidylglycerol (ditetradecanoyl, n-C14:0) ⇌ cardiolipin (tetratetradecanoyl, n-C14:0) + Glycerol  (cytosol)
   Genes: EC5411_RS00150 or EC5411_RS15500 or EC5411_RS11340 or EC5411_RS13110
   MetaNetX MNXR94338

21. palmitoyl-cardiolipin synthase, EC 2.7.8.-
   2 Phosphatidylglycerol (dihexadecanoyl, n-C16:0) ⇌ cardiolipin (tetrahexadecanoyl, n-C16:0) + Glycerol  (cytosol)
   Genes: EC5411_RS00150 or EC5411_RS15500 or EC5411_RS11340 or EC5411_RS13110
   MetaNetX MNXR80553

22. stearoyl-cardiolipin synthase, EC 2.7.8.-
   2 Phosphatidylglycerol (dioctadecanoyl, n-C18:0) ⇌ cardiolipin (tetraoctadecanoyl, n-C18:0) + Glycerol  (cytosol)
   Genes: EC5411_RS13110 or EC5411_RS11340 or EC5411_RS00150 or EC5411_RS15500
   MetaNetX MNXR80555

23. anteisopentadecanoyl-cardiolipin synthase, EC 2.7.8.-
   2 Phosphatidylglycerol (12-methyl-tetradecanoyl, anteiso-C15) ⇌ cardiolipin (12-methyl-tetradecanoyl, anteiso-C15) + Glycerol  (cytosol)
   Genes: EC5411_RS00150 or EC5411_RS15500 or EC5411_RS11340 or EC5411_RS13110
   MetaNetX MNXR80560

24. anteisoheptadecanoyl-cardiolipin synthase, EC 2.7.8.-
   2 Phosphatidylglycerol (14-methyl-hexadecanoyl, anteiso-C17) ⇌ cardiolipin (14-methyl-hexadecanoyl, anteiso-C17) + Glycerol  (cytosol)
   Genes: EC5411_RS13110 or EC5411_RS11340 or EC5411_RS00150 or EC5411_RS15500
   MetaNetX MNXR80557

25. isotetradecanoyl-cardiolipin synthase, EC 2.7.8.-
   2 Phosphatidylglycerol (12-methyltridecanoyl, iso-C14) ⇌ cardiolipin (12-methyl-tridecanoyl, iso-C14) + Glycerol  (cytosol)
   Genes: EC5411_RS15500 or EC5411_RS00150 or EC5411_RS11340 or EC5411_RS13110
   MetaNetX MNXR80558

26. isopentadecanoyl-cardiolipin synthase, EC 2.7.8.-
   2 Phosphatidylglycerol (13-methyltetradecanoyl, iso-C15) ⇌ cardiolipin (13-methyl-tetradecanoyl, iso-C15) + Glycerol  (cytosol)
   Genes: EC5411_RS13110 or EC5411_RS11340 or EC5411_RS00150 or EC5411_RS15500
   MetaNetX MNXR80559

27. isohexadecanoyl-cardiolipin synthase, EC 2.7.8.-
   2 Phosphatidylglycerol (14-methylpentadecanoyl, iso-C16) ⇌ cardiolipin (14-methyl-pentadecanoyl, iso-C16) + Glycerol  (cytosol)
   Genes: EC5411_RS13110 or EC5411_RS11340 or EC5411_RS15500 or EC5411_RS00150
   MetaNetX MNXR80561

28. isoheptadecanoyl-cardiolipin synthase, EC 2.7.8.-
   2 Phosphatidylglycerol (15-methyl-hexadecanoyl, iso-C17) ⇌ cardiolipin (15-methyl-hexadecanoyl, iso-C17) + Glycerol  (cytosol)
   Genes: EC5411_RS11340 or EC5411_RS13110 or EC5411_RS15500 or EC5411_RS00150
   MetaNetX MNXR80556

29. Glycerol dehydrogenase, EC 1.1.1.6
   Glycerol + Nicotinamide adenine dinucleotide → glycerone + proton + Nicotinamide adenine dinucleotide - reduced  (cytosol)
   Genes: (EC5411_RS12265 or WP_000374004.1 or EC5411_RS10630) or (WP_000374004.1 or EC5411_RS12265 or EC5411_RS10630)
   MetaNetX MNXR69172

30. Glycerol Kinase, EC 2.7.1.30
   ATP + Glycerol → ADP + Glycerol 3-phosphate + proton  (cytosol)
   Genes: EC5411_RS17935 or WP_000136788.1
   Rhea 21647; KEGG R00847; MetaNetX MNXR100348

31. glycerol-3-phosphate acyltransferase (C12:0), EC 2.3.1.15
   Dodecanoyl-ACP (n-C12:0ACP) + Glycerol 3-phosphate → 1-acyl-sn-glycerol 3-phosphate(2-) + acyl carrier protein  (cytosol)
   Genes: (WP_001272796.1 or EC5411_RS07385) or (EC5411_RS19330 and EC5411_RS14835)
   MetaNetX MNXR55513

32. 1-tetradecanoyl-sn-glycerol 3-phosphate O-acyltransferase (n-C12:0), EC 2.3.1.51
   1-acyl-sn-glycerol 3-phosphate(2-) + Dodecanoyl-ACP (n-C12:0ACP) → acyl carrier protein + 1,2-didodecanoyl-sn-glycerol 3-phosphate  (cytosol)
   Genes: WP_000965703.1 or EC5411_RS19520
   MetaNetX MNXR68311

33. CDP-diacylglycerol synthetase (n-C12:0), EC 2.7.7.41
   CTP + proton + 1,2-didodecanoyl-sn-glycerol 3-phosphate → CDP-1,2-didodecanoylglycerol + Diphosphate  (cytosol)
   Genes: EC5411_RS10405 or WP_000922446.1 or EC5411_RS16145
   MetaNetX MNXR68647

34. CDP-Diacylglycerol pyrophostatase (n-C12:0), EC 3.6.1.26
   CDP-1,2-didodecanoylglycerol + Water → CMP + 2 proton + 1,2-didodecanoyl-sn-glycerol 3-phosphate  (cytosol)
   Genes: EC5411_RS17975
   MetaNetX MNXR68488

35. Phosphatidylglycerol synthase (n-C12:0), EC 2.7.8.5
   CDP-1,2-didodecanoylglycerol + Glycerol 3-phosphate → CMP + proton + Phosphatidylglycerophosphate (didodecanoyl, n-C12:0)  (cytosol)
   Genes: WP_001160187.1 or EC5411_RS16140 or EC5411_RS04710
   MetaNetX MNXR69692

36. phosphatidylglycerol phosphate phosphatase (n-C14:0), EC 3.1.3.27
   Water + Phosphatidylglycerophosphate (didodecanoyl, n-C12:0) → Phosphatidylglycerol (didodecanoyl, n-C12:0) + hydrogenphosphate  (cytosol)
   Genes: (EC5411_RS16775 or WP_000154044.1) or (WP_001256538.1 or EC5411_RS15655)
   MetaNetX MNXR69680

37. Phosphatidylserine syntase (n-C12:0), EC 2.7.8.8
   CDP-1,2-didodecanoylglycerol + L-serine → CMP + proton + phosphatidylserine (didodecanoyl, n-C12:0)  (cytosol)
   Genes: EC5411_RS01510
   MetaNetX MNXR69812

38. Phosphatidylserine decarboxylase (n-C12:0), EC 4.1.1.65
   proton + phosphatidylserine (didodecanoyl, n-C12:0) → Carbon dioxide + phosphatidylethanolamine (didodecanoyl, n-C12:0)  (cytosol)
   Genes: EC5411_RS08205
   MetaNetX MNXR84034

39. Lysophospholipase L1 (2-acylglycerophosphotidate, n-C12:0), EC 3.1.1.5
   1-acyl-sn-glycerol 3-phosphate(2-) + Water → laurate + Glycerol 3-phosphate + proton  (cytosol)
   Genes: WP_000487654.1 or EC5411_RS23615
   MetaNetX MNXR3269

40. glycerol-3-phosphate acyltransferase (C14:0), EC 2.3.1.15
   Glycerol 3-phosphate + Myristoyl-ACP (n-C14:0ACP) → 1-tetradecanoyl-sn-glycerol 3-phosphate + acyl carrier protein  (cytosol)
   Genes: (WP_001272796.1 or EC5411_RS07385) or (EC5411_RS14835 and EC5411_RS19330)
   MetaNetX MNXR69065

41. 1-tetradecanoyl-sn-glycerol 3-phosphate O-acyltransferase (n-C14:0), EC 2.3.1.51
   1-tetradecanoyl-sn-glycerol 3-phosphate + Myristoyl-ACP (n-C14:0ACP) → acyl carrier protein + 1,2-ditetradecanoyl-sn-glycerol 3-phosphate  (cytosol)
   Genes: WP_000965703.1 or EC5411_RS19520
   MetaNetX MNXR81582

42. Lysophospholipase L1 (2-acylglycerophosphotidate, n-C14:0), EC 3.1.1.5
   1-tetradecanoyl-sn-glycerol 3-phosphate + Water → Glycerol 3-phosphate + proton + tetradecanoate (n-C14:0)  (cytosol)
   Genes: WP_000487654.1 or EC5411_RS23615
   MetaNetX MNXR3270

43. glycerol-3-phosphate acyltransferase (C14:1), EC 2.3.1.15
   Glycerol 3-phosphate + cis-tetradec-7-enoyl-[acyl-carrier protein] (n-C14:1) → 1-tetradec-7-enoyl-sn-glycerol 3-phosphate + acyl carrier protein  (cytosol)
   Genes: (EC5411_RS07385 or WP_001272796.1) or (EC5411_RS14835 and EC5411_RS19330)
   MetaNetX MNXR69066

44. 1-tetradec-7-enoyl-sn-glycerol 3-phosphate O-acyltransferase (n-C14:1), EC 2.3.1.51
   1-tetradec-7-enoyl-sn-glycerol 3-phosphate + cis-tetradec-7-enoyl-[acyl-carrier protein] (n-C14:1) → acyl carrier protein + 1,2-ditetradec-7-enoyl-sn-glycerol 3-phosphate  (cytosol)
   Genes: WP_000965703.1 or EC5411_RS19520
   MetaNetX MNXR68313

45. CDP-diacylglycerol synthetase (n-C14:1), EC 2.7.7.41
   CTP + proton + 1,2-ditetradec-7-enoyl-sn-glycerol 3-phosphate → CDP-1,2-ditetradec-7-enoylglycerol + Diphosphate  (cytosol)
   Genes: EC5411_RS10405 or WP_000922446.1 or EC5411_RS16145
   MetaNetX MNXR68649

46. CDP-Diacylglycerol pyrophostatase (n-C14:1), EC 3.6.1.26
   CDP-1,2-ditetradec-7-enoylglycerol + Water → CMP + 2 proton + 1,2-ditetradec-7-enoyl-sn-glycerol 3-phosphate  (cytosol)
   Genes: EC5411_RS17975
   MetaNetX MNXR68490

47. Phosphatidylglycerol synthase (n-C14:1), EC 2.7.8.5
   CDP-1,2-ditetradec-7-enoylglycerol + Glycerol 3-phosphate → CMP + proton + Phosphatidylglycerophosphate (ditetradec-7-enoyl, n-C14:1)  (cytosol)
   Genes: EC5411_RS16140 or WP_001160187.1 or EC5411_RS04710
   MetaNetX MNXR69694

48. phosphatidylglycerol phosphate phosphatase (n-C14:1), EC 3.1.3.27
   Water + Phosphatidylglycerophosphate (ditetradec-7-enoyl, n-C14:1) → Phosphatidylglycerol (ditetradec-7-enoyl, n-C14:1) + hydrogenphosphate  (cytosol)
   Genes: (EC5411_RS16775 or WP_000154044.1) or (EC5411_RS15655 or WP_001256538.1)
   MetaNetX MNXR94244

49. Phosphatidylserine syntase (n-C14:1), EC 2.7.8.8
   CDP-1,2-ditetradec-7-enoylglycerol + L-serine → CMP + proton + phosphatidylserine (ditetradec-7-enoyl, n-C14:1)  (cytosol)
   Genes: EC5411_RS01510
   MetaNetX MNXR69814

50. Phosphatidylserine decarboxylase (n-C14:1), EC 4.1.1.65
   proton + phosphatidylserine (ditetradec-7-enoyl, n-C14:1) → Carbon dioxide + phosphatidylethanolamine (ditetradec-7-enoyl, n-C14:1)  (cytosol)
   Genes: EC5411_RS08205
   MetaNetX MNXR94266

51. Lysophospholipase L1 (2-acylglycerophosphotidate, n-C14:1), EC 3.1.1.5
   1-tetradec-7-enoyl-sn-glycerol 3-phosphate + Water → Glycerol 3-phosphate + proton + tetradecenoate (n-C14:1)  (cytosol)
   Genes: WP_000487654.1 or EC5411_RS23615
   MetaNetX MNXR69333

52. glycerol-3-phosphate acyltransferase (C16:0), EC 2.3.1.15
   Glycerol 3-phosphate + Palmitoyl-ACP (n-C16:0ACP) → 1-hexadecanoyl-sn-glycerol 3-phosphate + acyl carrier protein  (cytosol)
   Genes: (WP_001272796.1 or EC5411_RS07385) or (EC5411_RS14835 and EC5411_RS19330)
   MetaNetX MNXR69067

53. palmitoyl-1-acylglycerol-3-phosphate O-acyltransferase, EC 2.3.1.51
   1-hexadecanoyl-sn-glycerol 3-phosphate + Palmitoyl-CoA (n-C16:0CoA) → Coenzyme A + 1,2-dihexadecanoyl-sn-glycerol 3-phosphate  (cytosol)
   Genes: WP_000965703.1 or EC5411_RS19520
   MetaNetX MNXR94332

54. CDP-diacylglycerol synthetase (n-C16:0), EC 2.7.7.41
   CTP + proton + 1,2-dihexadecanoyl-sn-glycerol 3-phosphate → CDP-1,2-dihexadecanoylglycerol + Diphosphate  (cytosol)
   Genes: EC5411_RS10405 or WP_000922446.1 or EC5411_RS16145
   MetaNetX MNXR82153

55. CDP-Diacylglycerol pyrophostatase (n-C16:0), EC 3.6.1.26
   CDP-1,2-dihexadecanoylglycerol + Water → CMP + 2 proton + 1,2-dihexadecanoyl-sn-glycerol 3-phosphate  (cytosol)
   Genes: EC5411_RS17975
   MetaNetX MNXR81885

56. Phosphatidylglycerol synthase (n-C16:0), EC 2.7.8.5
   CDP-1,2-dihexadecanoylglycerol + Glycerol 3-phosphate → CMP + proton + Phosphatidylglycerophosphate (dihexadecanoyl, n-C16:0)  (cytosol)
   Genes: EC5411_RS16140 or WP_001160187.1 or EC5411_RS04710
   MetaNetX MNXR69695

57. phosphatidylglycerol phosphate phosphatase (n-C16:0), EC 3.1.3.27
   Water + Phosphatidylglycerophosphate (dihexadecanoyl, n-C16:0) → Phosphatidylglycerol (dihexadecanoyl, n-C16:0) + hydrogenphosphate  (cytosol)
   Genes: (EC5411_RS16775 or WP_000154044.1) or (EC5411_RS15655 or WP_001256538.1)
   MetaNetX MNXR69683

58. Phosphatidylserine syntase (n-C16:0), EC 2.7.8.8
   CDP-1,2-dihexadecanoylglycerol + L-serine → CMP + proton + phosphatidylserine (dihexadecanoyl, n-C16:0)  (cytosol)
   Genes: EC5411_RS01510
   MetaNetX MNXR69815

59. Phosphatidylserine decarboxylase (n-C16:0), EC 4.1.1.65
   proton + phosphatidylserine (dihexadecanoyl, n-C16:0) → Carbon dioxide + phosphatidylethanolamine (dihexadecanoyl, n-C16:0)  (cytosol)
   Genes: EC5411_RS08205
   MetaNetX MNXR69804

60. 1-hexadecanoyl-sn-glycerol 3-phosphate O-acyltransferase (n-C16:0), EC 2.3.1.51
   1-hexadecanoyl-sn-glycerol 3-phosphate + Palmitoyl-ACP (n-C16:0ACP) → acyl carrier protein + 1,2-dihexadecanoyl-sn-glycerol 3-phosphate  (cytosol)
   Genes: EC5411_RS19520 or WP_000965703.1
   MetaNetX MNXR81583

61. Lysophospholipase L1 (2-acylglycerophosphotidate, n-C16:0), EC 3.1.1.5
   1-hexadecanoyl-sn-glycerol 3-phosphate + Water → Glycerol 3-phosphate + proton + Hexadecanoate (n-C16:0)  (cytosol)
   Genes: WP_000487654.1 or EC5411_RS23615
   MetaNetX MNXR69334

62. glycerol-3-phosphate acyltransferase (C16:1), EC 2.3.1.15
   Glycerol 3-phosphate + cis-hexadec-9-enoyl-[acyl-carrier protein] (n-C16:1) → 1-hexadec-9-enoyl-sn-glycerol 3-phosphate + acyl carrier protein  (cytosol)
   Genes: (EC5411_RS07385 or WP_001272796.1) or (EC5411_RS14835 and EC5411_RS19330)
   MetaNetX MNXR82925

63. 1-hexadec-7-enoyl-sn-glycerol 3-phosphate O-acyltransferase (n-C16:1), EC 2.3.1.51
   1-hexadec-9-enoyl-sn-glycerol 3-phosphate + cis-hexadec-9-enoyl-[acyl-carrier protein] (n-C16:1) → acyl carrier protein + 1,2-dihexadec-9-enoyl-sn-glycerol 3-phosphate  (cytosol)
   Genes: WP_000965703.1 or EC5411_RS19520
   MetaNetX MNXR81585

64. CDP-diacylglycerol synthetase (n-C16:1), EC 2.7.7.41
   CTP + proton + 1,2-dihexadec-9-enoyl-sn-glycerol 3-phosphate → CDP-1,2-dihexadec-9-enoylglycerol + Diphosphate  (cytosol)
   Genes: EC5411_RS16145 or WP_000922446.1 or EC5411_RS10405
   MetaNetX MNXR68652

65. CDP-Diacylglycerol pyrophostatase (n-C16:1), EC 3.6.1.26
   CDP-1,2-dihexadec-9-enoylglycerol + Water → CMP + 2 proton + 1,2-dihexadec-9-enoyl-sn-glycerol 3-phosphate  (cytosol)
   Genes: EC5411_RS17975
   MetaNetX MNXR68493

66. Phosphatidylglycerol synthase (n-C16:1), EC 2.7.8.5
   CDP-1,2-dihexadec-9-enoylglycerol + Glycerol 3-phosphate → CMP + proton + Phosphatidylglycerophosphate (dihexadec-9-enoyl, n-C16:1)  (cytosol)
   Genes: EC5411_RS16140 or WP_001160187.1 or EC5411_RS04710
   MetaNetX MNXR69697

67. phosphatidylglycerol phosphate phosphatase (n-C16:1), EC 3.1.3.27
   Water + Phosphatidylglycerophosphate (dihexadec-9-enoyl, n-C16:1) → Phosphatidylglycerol (dihexadec-9-enoyl, n-C16:1) + hydrogenphosphate  (cytosol)
   Genes: (WP_000154044.1 or EC5411_RS16775) or (WP_001256538.1 or EC5411_RS15655)
   MetaNetX MNXR69685

68. Phosphatidylserine syntase (n-C16:1), EC 2.7.8.8
   CDP-1,2-dihexadec-9-enoylglycerol + L-serine → CMP + proton + phosphatidylserine (dihexadec-9-enoyl, n-C16:1)  (cytosol)
   Genes: EC5411_RS01510
   MetaNetX MNXR69816

69. Phosphatidylserine decarboxylase (n-C16:1), EC 4.1.1.65
   proton + phosphatidylserine (dihexadec-9-enoyl, n-C16:1) → Carbon dioxide + phosphatidylethanolamine (dihexadec-9enoyl, n-C16:1)  (cytosol)
   Genes: EC5411_RS08205
   MetaNetX MNXR84036

70. Lysophospholipase L1 (2-acylglycerophosphotidate, n-C16:1), EC 3.1.1.5
   1-hexadec-9-enoyl-sn-glycerol 3-phosphate + Water → Glycerol 3-phosphate + proton + Hexadecenoate (n-C16:1)  (cytosol)
   Genes: WP_000487654.1 or EC5411_RS23615
   MetaNetX MNXR80380

71. glycerol-3-phosphate acyltransferase (C18:0), EC 2.3.1.15
   Glycerol 3-phosphate + Octadecanoyl-ACP (n-C18:0ACP) → 1-octadecanoyl-sn-glycerol 3-phosphate + acyl carrier protein  (cytosol)
   Genes: (EC5411_RS07385 or WP_001272796.1) or (EC5411_RS19330 and EC5411_RS14835)
   MetaNetX MNXR82926

72. stearoyl-1-acylglycerol-3-phosphate O-acyltransferase, EC 2.3.1.51
   1-octadecanoyl-sn-glycerol 3-phosphate + Stearoyl-CoA (n-C18:0CoA) → Coenzyme A + 1,2-dioctadecanoyl-sn-glycerol 3-phosphate  (cytosol)
   Genes: WP_000965703.1 or EC5411_RS19520
   MetaNetX MNXR94334

73. CDP-diacylglycerol synthetase (n-C18:0), EC 2.7.7.41
   CTP + proton + 1,2-dioctadecanoyl-sn-glycerol 3-phosphate → CDP-1,2-dioctadecanoylglycerol + Diphosphate  (cytosol)
   Genes: EC5411_RS16145 or EC5411_RS10405 or WP_000922446.1
   MetaNetX MNXR82154

74. CDP-Diacylglycerol pyrophostatase (n-C18:0), EC 3.6.1.26
   CDP-1,2-dioctadecanoylglycerol + Water → CMP + 2 proton + 1,2-dioctadecanoyl-sn-glycerol 3-phosphate  (cytosol)
   Genes: EC5411_RS17975
   MetaNetX MNXR81886

75. Phosphatidylglycerol synthase (n-C18:0), EC 2.7.8.5
   CDP-1,2-dioctadecanoylglycerol + Glycerol 3-phosphate → CMP + proton + Phosphatidylglycerophosphate (dioctadecanoyl, n-C18:0)  (cytosol)
   Genes: WP_001160187.1 or EC5411_RS16140 or EC5411_RS04710
   MetaNetX MNXR69698

76. phosphatidylglycerol phosphate phosphatase (n-C18:0), EC 3.1.3.27
   Water + Phosphatidylglycerophosphate (dioctadecanoyl, n-C18:0) → Phosphatidylglycerol (dioctadecanoyl, n-C18:0) + hydrogenphosphate  (cytosol)
   Genes: (WP_000154044.1 or EC5411_RS16775) or (EC5411_RS15655 or WP_001256538.1)
   MetaNetX MNXR69686

77. Phosphatidylserine syntase (n-C18:0), EC 2.7.8.8
   CDP-1,2-dioctadecanoylglycerol + L-serine → CMP + proton + phosphatidylserine (dioctadecanoyl, n-C18:0)  (cytosol)
   Genes: EC5411_RS01510
   MetaNetX MNXR69817

78. Phosphatidylserine decarboxylase (n-C18:0), EC 4.1.1.65
   proton + phosphatidylserine (dioctadecanoyl, n-C18:0) → Carbon dioxide + phosphatidylethanolamine (dioctadecanoyl, n-C18:0)  (cytosol)
   Genes: EC5411_RS08205
   MetaNetX MNXR69806

79. 1-octadecanoyl-sn-glycerol 3-phosphate O-acyltransferase (n-C18:0), EC 2.3.1.51
   1-octadecanoyl-sn-glycerol 3-phosphate + Octadecanoyl-ACP (n-C18:0ACP) → acyl carrier protein + 1,2-dioctadecanoyl-sn-glycerol 3-phosphate  (cytosol)
   Genes: EC5411_RS19520 or WP_000965703.1
   MetaNetX MNXR81586

80. Lysophospholipase L1 (2-acylglycerophosphotidate, n-C18:0), EC 3.1.1.5
   1-octadecanoyl-sn-glycerol 3-phosphate + Water → Glycerol 3-phosphate + proton + octadecanoate (n-C18:0)  (cytosol)
   Genes: EC5411_RS23615 or WP_000487654.1
   MetaNetX MNXR69336

81. glycerol-3-phosphate acyltransferase (C18:1), EC 2.3.1.15
   Glycerol 3-phosphate + cis-octadec-11-enoyl-[acyl-carrier protein] (n-C18:1) → 1-octadec-11-enoyl-sn-glycerol 3-phosphate + acyl carrier protein  (cytosol)
   Genes: (WP_001272796.1 or EC5411_RS07385) or (EC5411_RS14835 and EC5411_RS19330)
   MetaNetX MNXR82928

82. 1-octadec-7-enoyl-sn-glycerol 3-phosphate O-acyltransferase (n-C18:1), EC 2.3.1.51
   1-octadec-11-enoyl-sn-glycerol 3-phosphate + cis-octadec-11-enoyl-[acyl-carrier protein] (n-C18:1) → acyl carrier protein + 1,2-dioctadec-11-enoyl-sn-glycerol 3-phosphate  (cytosol)
   Genes: EC5411_RS19520 or WP_000965703.1
   MetaNetX MNXR81588

83. CDP-diacylglycerol synthetase (n-C18:1), EC 2.7.7.41
   CTP + proton + 1,2-dioctadec-11-enoyl-sn-glycerol 3-phosphate → CDP-1,2-dioctadec-11-enoylglycerol + Diphosphate  (cytosol)
   Genes: EC5411_RS10405 or WP_000922446.1 or EC5411_RS16145
   MetaNetX MNXR68654

84. CDP-Diacylglycerol pyrophostatase (n-C18:1), EC 3.6.1.26
   CDP-1,2-dioctadec-11-enoylglycerol + Water → CMP + 2 proton + 1,2-dioctadec-11-enoyl-sn-glycerol 3-phosphate  (cytosol)
   Genes: EC5411_RS17975
   MetaNetX MNXR68495

85. Phosphatidylglycerol synthase (n-C18:1), EC 2.7.8.5
   CDP-1,2-dioctadec-11-enoylglycerol + Glycerol 3-phosphate → CMP + proton + Phosphatidylglycerophosphate (dioctadec-11-enoyl, n-C18:1)  (cytosol)
   Genes: EC5411_RS04710 or EC5411_RS16140 or WP_001160187.1
   MetaNetX MNXR69699

86. phosphatidylglycerol phosphate phosphatase (n-C18:1), EC 3.1.3.27
   Water + Phosphatidylglycerophosphate (dioctadec-11-enoyl, n-C18:1) → Phosphatidylglycerol (dioctadec-11-enoyl, n-C18:1) + hydrogenphosphate  (cytosol)
   Genes: (EC5411_RS16775 or WP_000154044.1) or (EC5411_RS15655 or WP_001256538.1)
   MetaNetX MNXR69687

87. Phosphatidylserine syntase (n-C18:1), EC 2.7.8.8
   CDP-1,2-dioctadec-11-enoylglycerol + L-serine → CMP + proton + phosphatidylserine (dioctadec-11-enoyl, n-C18:1)  (cytosol)
   Genes: EC5411_RS01510
   MetaNetX MNXR69818

88. Phosphatidylserine decarboxylase (n-C18:1), EC 4.1.1.65
   proton + phosphatidylserine (dioctadec-11-enoyl, n-C18:1) → Carbon dioxide + phosphatidylethanolamine (dioctadec-11-enoyl, n-C18:1)  (cytosol)
   Genes: EC5411_RS08205
   MetaNetX MNXR69807

89. Lysophospholipase L1 (2-acylglycerophosphotidate, n-C18:1), EC 3.1.1.5
   1-octadec-11-enoyl-sn-glycerol 3-phosphate + Water → Glycerol 3-phosphate + proton + octadecenoate (n-C18:1)  (cytosol)
   Genes: EC5411_RS23615 or WP_000487654.1
   MetaNetX MNXR69337

90. anteisopentadecanoyl-glycerol-3-phosphate O-acyltransferase, EC 2.3.1.15
   fa4coa,Anteiso-C15:0 CoA Anteisopentadecanoyl-CoA + Glycerol 3-phosphate + proton → 1-anteisopentadecanoyl-sn-glycerol 3-phosphate (12-methyl-tetradecanoyl, anteiso-C15) + Coenzyme A  (cytosol)
   Genes: (WP_001272796.1 or EC5411_RS07385) or (EC5411_RS19330 and EC5411_RS14835)
   MetaNetX MNXR28666

91. anteisopentadecanoyl-1-acylglycerol-3-phosphate O-acyltransferase, EC 2.3.1.51
   1-anteisopentadecanoyl-sn-glycerol 3-phosphate (12-methyl-tetradecanoyl, anteiso-C15) + fa4coa,Anteiso-C15:0 CoA Anteisopentadecanoyl-CoA → Coenzyme A + proton + 1,2-dianteisopentadecanoyl-sn-glycerol 3-phosphate (12-methyl-tetradecanoyl, anteiso-C15)  (cytosol)
   Genes: WP_000965703.1 or EC5411_RS19520
   MetaNetX MNXR28675

92. anteisopentadecanoyl-phosphatidate cytidylyltransferase, EC 2.7.7.41
   CTP + proton + 1,2-dianteisopentadecanoyl-sn-glycerol 3-phosphate (12-methyl-tetradecanoyl, anteiso-C15) → CDP-1,2-dianteisopentadecanoylglycerol (12-methyl-tetradecanoyl, anteiso-C15) + Diphosphate  (cytosol)
   Genes: EC5411_RS16145 or WP_000922446.1 or EC5411_RS10405
   MetaNetX MNXR80505

93. anteisopentadecanoyl-CDPdiacylglycerolsn-glycerol-3-phosphate 3-phosphatidyltransferase, EC 2.7.8.5
   CDP-1,2-dianteisopentadecanoylglycerol (12-methyl-tetradecanoyl, anteiso-C15) + Glycerol 3-phosphate → CMP + proton + Phosphatidylglycerophosphate (12-methyl-tetradecanoyl, anteiso-C15)  (cytosol)
   Genes: EC5411_RS04710 or WP_001160187.1 or EC5411_RS16140
   MetaNetX MNXR28720

94. anteisopentadecanoyl-Phosphatidylglycerophosphate phosphohydrolase, EC 3.1.3.27
   Water + Phosphatidylglycerophosphate (12-methyl-tetradecanoyl, anteiso-C15) → Phosphatidylglycerol (12-methyl-tetradecanoyl, anteiso-C15) + hydrogenphosphate  (cytosol)
   Genes: (WP_000154044.1 or EC5411_RS16775) or (WP_001256538.1 or EC5411_RS15655)
   MetaNetX MNXR28726

95. anteisopentadecanoyl-CDPdiacylglycerol-serine O-phosphatidyltransferase, EC 2.7.8.8
   CDP-1,2-dianteisopentadecanoylglycerol (12-methyl-tetradecanoyl, anteiso-C15) + L-serine → CMP + proton + Phosphatidylserine (12-methyl-tetradecanoyl, anteiso-C15)  (cytosol)
   Genes: EC5411_RS01510
   MetaNetX MNXR28687

96. anteisopentadecanoyl-phosphatidylserine decarboxylase, EC 4.1.1.65
   proton + Phosphatidylserine (12-methyl-tetradecanoyl, anteiso-C15) → Carbon dioxide + Phosphatidylethanolamine (12-methyl-tetradecanoyl, anteiso-C15)  (cytosol)
   Genes: EC5411_RS08205
   MetaNetX MNXR28693

97. anteisoheptadecanoyl-glycerol-3-phosphate O-acyltransferase, EC 2.3.1.15
   fa12coa,Anteiso-C17:0 CoA Anteisoheptadecanoyl-CoA + Glycerol 3-phosphate → 1-anteisoheptadecanoyl-sn-glycerol 3-phosphate (14-methyl-hexadecanoyl, anteiso-C17) + Coenzyme A  (cytosol)
   Genes: (EC5411_RS07385 or WP_001272796.1) or (EC5411_RS19330 and EC5411_RS14835)
   MetaNetX MNXR28663

98. anteisoheptadecanoyl-1-acylglycerol-3-phosphate O-acyltransferase, EC 2.3.1.51
   1-anteisoheptadecanoyl-sn-glycerol 3-phosphate (14-methyl-hexadecanoyl, anteiso-C17) + fa12coa,Anteiso-C17:0 CoA Anteisoheptadecanoyl-CoA → Coenzyme A + 1,2-dianteisoheptadecanoyl-sn-glycerol 3-phosphate (14-methyl-hexadecanoyl, anteiso-C17)  (cytosol)
   Genes: EC5411_RS19520 or WP_000965703.1
   MetaNetX MNXR28671

99. anteisoheptadecanoyl-phosphatidate cytidylyltransferase, EC 2.7.7.41
   CTP + proton + 1,2-dianteisoheptadecanoyl-sn-glycerol 3-phosphate (14-methyl-hexadecanoyl, anteiso-C17) → CDP-1,2-dianteisoheptadecanoylglycerol (14-methyl-hexadecanoyl, anteiso-C17) + Diphosphate  (cytosol)
   Genes: EC5411_RS10405 or WP_000922446.1 or EC5411_RS16145
   MetaNetX MNXR80502

100. anteisoheptadecanoyl-CDPdiacylglycerolsn-glycerol-3-phosphate 3-phosphatidyltransferase, EC 2.7.8.5
   CDP-1,2-dianteisoheptadecanoylglycerol (14-methyl-hexadecanoyl, anteiso-C17) + Glycerol 3-phosphate → CMP + proton + Phosphatidylglycerophosphate (14-methyl-hexadecanoyl, anteiso-C17)  (cytosol)
   Genes: WP_001160187.1 or EC5411_RS16140 or EC5411_RS04710
   MetaNetX MNXR28717

101. anteisoheptadecanoyl-Phosphatidylglycerophosphate phosphohydrolase, EC 3.1.3.27
   Water + Phosphatidylglycerophosphate (14-methyl-hexadecanoyl, anteiso-C17) → Phosphatidylglycerol (14-methyl-hexadecanoyl, anteiso-C17) + hydrogenphosphate  (cytosol)
   Genes: (WP_000154044.1 or EC5411_RS16775) or (EC5411_RS15655 or WP_001256538.1)
   MetaNetX MNXR28723

102. anteisoheptadecanoyl-CDPdiacylglycerol-serine O-phosphatidyltransferase, EC 2.7.8.8
   CDP-1,2-dianteisoheptadecanoylglycerol (14-methyl-hexadecanoyl, anteiso-C17) + L-serine → CMP + proton + Phosphatidylserine (14-methyl-hexadecanoyl, anteiso-C17)  (cytosol)
   Genes: EC5411_RS01510
   MetaNetX MNXR28684

103. anteisoheptadecanoyl-phosphatidylserine decarboxylase, EC 4.1.1.65
   proton + Phosphatidylserine (14-methyl-hexadecanoyl, anteiso-C17) → Carbon dioxide + Phosphatidylethanolamine (14-methyl-hexadecanoyl, anteiso-C17)  (cytosol)
   Genes: EC5411_RS08205
   MetaNetX MNXR28690

Subsystem: Glycerophospholipid metabolism